SRR9275250.asm1 (Gibbons-Lab/2021_microbiome_course_data): Glycine and Serine Metabolism
Organism: an organism or community that the file does not name
11 reactions and 13 genes.
The model file names no subsystems; reactions are grouped by the subsystem or pathway that their identifiers have in BiGG, VMH, KEGG or MetaCyc, so a group may be only a fragment of its pathway.

1. (S)-alpha-hydroxyglutarate dehydrogenase (AHGDx), EC 1.1.1.272, 1.1.1.399
   (S)-2-Hydroxyglutarate + NAD+ <-> 2-Oxoglutarate + H+ + NADH  (cytosol)
   Genes: k141_30_33

2. Glycine C-acetyltransferase (GLYAT), EC 2.3.1.29, 2.3.1.37
   Acetyl-CoA + Glycine <-> L-2-Amino-3-oxobutanoate + CoA  (cytosol)

3. Glycerate kinase (GLYCK2), EC 2.7.1.165, 2.7.1.31
   ATP + (R)-Glycerate -> D-Glycerate 2-phosphate + ADP + H+  (cytosol)
   Genes: k141_28_23

4. Homoserine dehydrogenase  NADH   irreversible (HSDxi), EC 1.1.1.3
   L-Aspartate 4-semialdehyde + H+ + NADH -> L-Homoserine + NAD+  (cytosol)
   Genes: k141_18_8

5. Phosphoglycerate dehydrogenase (PGCD), EC 1.1.1.95
   3-Phospho-D-glycerate + NAD+ -> 3-Phosphohydroxypyruvate + H+ + NADH  (cytosol)
   Genes: k141_28_1 or k141_28_13 or k141_30_33

6. Phosphoserine transaminase (PSERT), EC 2.6.1.52
   3-Phosphohydroxypyruvate + L-Glutamate -> 2-Oxoglutarate + O-Phospho-L-serine  (cytosol)
   Genes: k141_28_123

7. Phosphoserine phosphatase (L-serine) (PSP_L), EC 3.1.3.3
   H2O + O-Phospho-L-serine -> Phosphate + L-Serine  (cytosol)
   Genes: k141_30_116 or k141_32_20 or (k141_14_59 and k141_30_116)

8. L-serine deaminase (SERD_L), EC 4.3.1.15, 4.3.1.17, 4.3.1.19
   L-Serine -> Ammonium + Pyruvate  (cytosol)
   Genes: k141_13_114 or k141_30_202

9. Phospho-L-serine phosphatase (periplasmic) (PSP_Lpp), EC 3.1.3.3
   H2O + O-Phospho-L-serine -> Phosphate + L-Serine  (periplasm)
   Genes: k141_17_7

10. D-serine deaminase (SERD_D), EC 4.3.1.18
   D-Serine -> Ammonium + Pyruvate  (cytosol)
   Genes: k141_30_202

11. L-threonine dehydrogenase (THRD), EC 1.1.1.103
   NAD+ + L-Threonine -> L-2-Amino-3-oxobutanoate + H+ + NADH  (cytosol)
   Genes: k141_28_94

Genes: k141_30_33, k141_28_23, k141_18_8, k141_28_1, k141_28_13, k141_28_123, k141_30_116, k141_32_20, k141_14_59, k141_17_7, k141_30_202, k141_13_114, k141_28_94